akk_GCF_018847135.1 (Zhangjyfree/fast-mic-manuscript): pentose phosphate pathway (partial)
Organism: an organism or community that the file does not name
11 reactions and 1 gene.

- D-Ribulose5-phosphate <-> D-Xylulose5-phosphate in the cytosol. D-Ribulose-5-phosphate 3-epimerase (EC 5.1.3.1), no gene assigned.
- D-fructose-6-phosphate + Glyceraldehyde3-phosphate <-> D-Xylulose5-phosphate + D-Erythrose4-phosphate in the cytosol. D-Fructose 6-phosphate:D-glyceraldehyde-3-phosphate glycolaldehyde transferase (EC 2.2.1.1), encoded by NZ_CP072025_1_596.
- Glyceraldehyde3-phosphate + Sedoheptulose7-phosphate <-> ribose-5-phosphate + D-Xylulose5-phosphate in the cytosol. Sedoheptulose-7-phosphate:D-glyceraldehyde-3-phosphate glycolaldehyde transferase (EC 2.2.1.1), encoded by NZ_CP072025_1_596.
- ribose-5-phosphate + Aminofructose 6-phosphate <-> Sedoheptulose7-phosphate + Iminoerythrose 4-phosphate in the cytosol. sedoheptulose-7-phosphate:D-glyceraldehyde-3-phosphate glycolaldehydetransferase (EC 2.2.1.1), encoded by NZ_CP072025_1_596.
- TPP + Sedoheptulose7-phosphate <-> ribose-5-phosphate + 2-(1,2-Dihydroxyethyl)-TPP in the cytosol. D-Sedoheptulose-7-phosphate:thiamin diphosphate glycolaldehydetransferase (EC 2.2.1.1), encoded by NZ_CP072025_1_596.
- TPP + D-Xylulose5-phosphate <-> Glyceraldehyde3-phosphate + 2-(1,2-Dihydroxyethyl)-TPP in the cytosol. D-xylulose-5-phosphate:thiamin diphosphate glycolaldehydetransferase (EC 2.2.1.1), encoded by NZ_CP072025_1_596.
- Glyceraldehyde3-phosphate + Sedoheptulose7-phosphate <-> D-Xylulose5-phosphate + alpha-D-Ribose 5-phosphate in the cytosol. Sedoheptulose-7-phosphate:D-glyceraldehyde-3-phosphate glycolaldehyde transferase (EC 2.2.1.1), encoded by NZ_CP072025_1_596.
- Glyceraldehyde3-phosphate + 6-O-phosphonato-beta-D-fructofuranose <-> D-Xylulose5-phosphate + D-Erythrose4-phosphate in the cytosol. beta-D-Fructose 6-phosphate:D-glyceraldehyde-3-phosphate glycolaldehyde transferase (EC 2.2.1.1), encoded by NZ_CP072025_1_596.
- Aminofructose 6-phosphate + alpha-D-Ribose 5-phosphate <-> Sedoheptulose7-phosphate + Iminoerythrose 4-phosphate in the cytosol. sedoheptulose-7-phosphate:D-glyceraldehyde-3-phosphate glycolaldehydetransferase (EC 2.2.1.1), encoded by NZ_CP072025_1_596.
- TPP + Sedoheptulose7-phosphate <-> 2-(1,2-Dihydroxyethyl)-TPP + alpha-D-Ribose 5-phosphate in the cytosol. D-Sedoheptulose-7-phosphate:thiamin diphosphate glycolaldehydetransferase (EC 2.2.1.1), encoded by NZ_CP072025_1_596.
- L-ribulose-5-phosphate <-> L-Xylulose 5-phosphate in the cytosol. Ribulose Phosphate 3 Epimerase (EC 5.1.3.1), no gene assigned.